AGORA2 Bacillus cereus B4264: Tryptophan metabolism
Organism: Bacillus cereus B4264
20 reactions and 47 genes.

- 2 Acetyl-CoA <-> Acetoacetyl-CoA + Coenzyme A in the cytosol. Acetyl Coenzyme A C-Acetyltransferase (EC 2.3.1.9), encoded by BCB4264_RS26925 or (BCB4264_RS25380 or BCB4264_RS18375 or BCB4264_RS20305) or (BCB4264_RS25380 or WP_001078006.1 or BCB4264_RS18375 or WP_011110498.1 or WP_001206345.1 or BCB4264_RS20305 or WP_000552077.1).
- 2-aminomuconate(2-) + Water + proton + Nicotinamide adenine dinucleotide phosphate - reduced -> 2-oxoadipate(2-) + Nicotinamide adenine dinucleotide phosphate + Ammonium in the cytosol. 2-Aminomuconate Reductase (EC 1.5.1.-), encoded by WP_000259555.1.
- chorismate + L-glutamine -> anthranilate + L-glutamate + proton + Pyruvate in the cytosol. anthranilate synthase (EC 4.1.3.27), encoded by 405532.5.1179_1.peg or 405532.5.1180_2.peg.
- anthranilate + 5-Phospho-alpha-D-ribose 1-diphosphate -> Diphosphate + N-(5-Phospho-D-ribosyl)anthranilate in the cytosol. anthranilate phosphoribosyltransferase (EC 2.4.2.18), encoded by 405532.5.1181_5.peg.
- N-(5-Phospho-D-ribosyl)anthranilate <-> 1-(2-Carboxyphenylamino)-1-deoxy-D-ribulose 5-phosphate in the cytosol. phosphoribosylanthranilate isomerase (EC 5.3.1.24), encoded by 405532.5.1183_6.peg.
- 1-(2-Carboxyphenylamino)-1-deoxy-D-ribulose 5-phosphate + proton -> C-(3-Indolyl)-glycerol 3-phosphate + Carbon dioxide + Water in the cytosol. indole-3-glycerol-phosphate synthase (EC 4.1.1.48), encoded by 405532.5.1182_9.peg.
- C-(3-Indolyl)-glycerol 3-phosphate + L-serine -> Glyceraldehyde 3-phosphate + Water + L-tryptophan in the cytosol. tryptophan synthase (indoleglycerol phosphate) (EC 4.2.1.20), encoded by 405532.5.1184_11.peg or 405532.5.1185_10.peg.
- C-(3-Indolyl)-glycerol 3-phosphate <-> Glyceraldehyde 3-phosphate + Indole in the cytosol. (1S,2R)-1-C-(indol-3-yl)glycerol 3-phosphate (EC 4.2.1.20), encoded by (BCB4264_RS06430 and BCB4264_RS06435) or BCB4264_RS22555.
- Indole + L-serine -> Water + L-tryptophan in the cytosol. tryptophan synthase (indole) (EC 4.2.1.122, 4.2.1.20), encoded by (BCB4264_RS06435 and BCB4264_RS06430) or BCB4264_RS22555.
- O2 + L-tryptophan -> Carbon dioxide + Water + Indole-3-acetamide in the cytosol. Tryptophan 2-monooxygenase (EC 1.13.12.3), encoded by BCB4264_RS09495 or BCB4264_RS09950.
- O2 + L-tryptophan -> N-formyl-L-kynurenine in the cytosol. L-Tryptophan:Oxygen 2, 3-Oxidoreductase (Decyclizing) (EC 1.13.11.11, 1.13.11.52), encoded by (WP_000661942.1 or BCB4264_RS13615) or (WP_000661942.1 or BCB4264_RS13615).
- N-formyl-L-kynurenine + Water -> L-kynurenine + Formate + proton in the cytosol. N-Formyl-L-Kynurenine Amidohydrolase (EC 3.5.1.9), encoded by BCB4264_RS13620.
- chorismate + Ammonium -> anthranilate + Water + proton + Pyruvate in the cytosol. anthranilate synthase 2 (EC 4.1.3.27), encoded by (BCB4264_RS06405 and BCB4264_RS06410) or (WP_000312639.1 or BCB4264_RS11440).
- 5-(beta-Formylethyl)-4,6-dihydroxypicolinate + Water + Nicotinamide adenine dinucleotide phosphate <-> 5-(beta-Carboxyethyl)-4,6-dihydroxypicolinate + 2 proton + Nicotinamide adenine dinucleotide phosphate - reduced in the cytosol. 5-(2-Formylethyl)-4,6-dihydroxypicolinate: NADP+ Oxidoreductase, encoded by WP_001034720.1 or BCB4264_RS19180 or WP_000414846.1 or BCB4264_RS11805.
- 5-(beta-Formylethyl)-4,6-dihydroxypicolinate + Water + Nicotinamide adenine dinucleotide <-> 5-(beta-Carboxyethyl)-4,6-dihydroxypicolinate + 2 proton + Nicotinamide adenine dinucleotide - reduced in the cytosol. 5-(2-Formylethyl)-4,6-dihydroxypicolinate: NAD+ Oxidoreductase, encoded by BCB4264_RS19180 or WP_000414846.1 or BCB4264_RS11805 or WP_001034720.1.
- 3-Hydroxy-L-glutamate + proton <-> 4-Amino-3-hydroxybutanoate + Carbon dioxide in the cytosol. 3-Hydroxy-L-glutamate 1-carboxy-lyase, encoded by BCB4264_RS05290 or WP_000747529.1.
- Water + 3-hydroxy-L-kynurenine -> 3-hydroxyanthranilate + L-alanine in the cytosol. 3-Hydroxy-L-Kynurenine Hydrolase (EC 3.7.1.3), encoded by BCB4264_RS13625 or WP_000276298.1.
- 2 3-hydroxyanthranilate + 4 O2 -> Cinnavalininate + 2 Hydrogen peroxide + 4 proton + 2 superoxide in the cytosol. Catalase (EC 1.11.1.6), encoded by BCB4264_RS24130 or WP_001003610.1 or WP_000348759.1 or BCB4264_RS05995 or WP_001069178.1 or BCB4264_RS24135 or BCB4264_RS14910 or BCB4264_RS04485.
- cis,cis-2-amino-3-(3-oxoprop-1-enyl)but-2-enedioate + proton -> 2-aminomuconate 6-semialdehyde(1-) + Carbon dioxide in the cytosol. Picolinic Acid Decarboxylase (EC 4.1.1.45), encoded by WP_000108815.1.
- 5-Methyltetrahydrofolate + Serotonin <-> 5-Methoxytryptamine + proton + 5,6,7,8-Tetrahydrofolate in the cytosol. serotonin O-methyltransferase, encoded by BCB4264_RS06260 or WP_000444381.1.

Genes: BCB4264_RS26925, BCB4264_RS25380, BCB4264_RS18375, BCB4264_RS20305, WP_001078006.1, WP_011110498.1, WP_001206345.1, WP_000552077.1, WP_000259555.1, 405532.5.1181_5.peg, 405532.5.1179_1.peg, 405532.5.1180_2.peg, BCB4264_RS06405, BCB4264_RS06410, WP_000312639.1, BCB4264_RS11440, WP_001034720.1, BCB4264_RS19180, WP_000414846.1, BCB4264_RS11805, BCB4264_RS13620, BCB4264_RS05290, WP_000747529.1, BCB4264_RS13625, WP_000276298.1, BCB4264_RS24130, WP_001003610.1, WP_000348759.1, BCB4264_RS05995, WP_001069178.1, BCB4264_RS24135, BCB4264_RS14910, BCB4264_RS04485, 405532.5.1182_9.peg, BCB4264_RS09495, BCB4264_RS09950, WP_000108815.1, 405532.5.1183_6.peg, BCB4264_RS06260, WP_000444381.1, WP_000661942.1, BCB4264_RS13615, 405532.5.1184_11.peg, 405532.5.1185_10.peg, BCB4264_RS06435, BCB4264_RS06430, BCB4264_RS22555